Demand in an organism or community that the file does not name
Subsystem of pairedModel_5D01_Kbase.sbml_C1R06_Kbase (ashi198/FBA_analysis), a genome-scale metabolic model of an organism or community that the file does not name. It holds 2 reactions.
The model file names no subsystems; reactions are grouped by the subsystem or pathway that their identifiers have in BiGG, VMH, KEGG or MetaCyc, so a group may be only a fragment of its pathway.

Boundary reactions, cytosol_0, leaves the system: Biomass; Biomass.